One subsystem of Path2Models BMID000000142306, a genome-scale metabolic model of Sinorhizobium meliloti (strain SM11): 27 reactions and 18 genes.
The model assigns no subsystems; reactions are grouped by the KEGG pathway of their KEGG reaction, so a group may be only a fragment of its pathway. Arrows are two-way because the pipeline did not curate directions.

- H(+) + NADH(2-) + folate <=> dihydrofolate(2-) + NAD(+) in the intracellular. dihydrofolate:NAD+ oxidoreductase (EC 1.5.1.3), encoded by SM11_chr1193.
- H(+) + NADH(2-) + dihydrofolate(2-) <=> (6S)-5,6,7,8-tetrahydrofolate + NAD(+) in the intracellular. 5,6,7,8-tetrahydrofolate:NAD+ oxidoreductase (EC 1.5.1.3), encoded by SM11_chr1193.
- 2 H(+) + 2 NADH(2-) + folate <=> (6S)-5,6,7,8-tetrahydrofolate + 2 NAD(+) in the intracellular. 5,6,7,8-tetrahydrofolate:NAD+ oxidoreductase (EC 1.5.1.3), encoded by SM11_chr1193.
- H(+) + dihydrofolate(2-) + NADPH <=> NADP(+) + (6S)-5,6,7,8-tetrahydrofolate in the intracellular. 5,6,7,8-tetrahydrofolate:NADP+ oxidoreductase (EC 1.5.1.3), encoded by SM11_chr1193.
- H(+) + NADPH + folate <=> dihydrofolate(2-) + NADP(+) in the intracellular. dihydrofolate:NADP+ oxidoreductase (EC 1.5.1.3), encoded by SM11_chr1193.
- H(+) + dihydrofolate(2-) + ADP + phosphate <=> ATP + L-glutamate + 7,8-dihydropteroate in the intracellular. 7,8-dihydropteroate:L-glutamate ligase (ADP-forming) (EC 6.3.2.12, 6.3.2.17), encoded by SM11_chr3495.
- 2-Amino-4-hydroxy-6-hydroxymethyl-7,8-dihydropteridine diphosphate + 4-aminobenzoate <=> diphosphate(3-) + 7,8-dihydropteroate in the intracellular. 2-amino-4-hydroxy-6-hydroxymethyl-7,8-dihydropteridine-diphosphate:4-aminobenzoate 2-amino-4-hydroxydihydropteridine-6-methenyltransferase (EC 2.5.1.15), encoded by SM11_chr1587.
- H2O + 7,8-dihydropteroate <=> 4-aminobenzoate + 2-amino-6-(hydroxymethyl)-7,8-dihydropteridin-4-ol in the intracellular. 2-amino-4-hydroxy-6-hydroxymethyl-7,8-dihydropteridine:4-aminobenzoate 2-amino-4-hydroxydihydropteridine-6-methenyltransferase (EC 2.5.1.15), encoded by SM11_chr1587.
- H(+) + 2-Amino-4-hydroxy-6-hydroxymethyl-7,8-dihydropteridine diphosphate + AMP <=> ATP + 2-amino-6-(hydroxymethyl)-7,8-dihydropteridin-4-ol in the intracellular. ATP:2-amino-4-hydroxy-6-hydroxymethyl-7,8-dihydropteridine 6'-pyrophosphotransferase (EC 2.7.6.3), encoded by SM11_chr1589.
- 7,8-dihydroneopterin <=> glycolaldehyde + 2-amino-6-(hydroxymethyl)-7,8-dihydropteridin-4-ol in the intracellular. 2-amino-4-hydroxy-6-(D-erythro-1,2,3-trihydroxypropyl)-7,8-dihydropteridine glycolaldehyde-lyase (EC 4.1.2.25), encoded by SM11_chr1588.
- H(+) + pyruvate + 4-aminobenzoate <=> 4-amino-4-deoxychorismate(1-) in the intracellular. 4-amino-4-deoxychorismate pyruvate-lyase (EC 4.1.3.38), encoded by SM11_chr2963.
- chorismate(2-) + L-glutamine zwitterion <=> 4-amino-4-deoxychorismate(1-) + L-glutamate in the intracellular. chorismate:L-glutamine aminotransferase (EC 2.6.1.85), encoded by SM11_chr2962.
- Tetrahydrofolyl-[Glu](n) + ATP + L-glutamate <=> Tetrahydrofolyl-[Glu](n) + ADP + phosphate in the intracellular. Tetrahydrofolyl-[Glu](n):L-glutamate gamma-ligase (ADP-forming) (EC 6.3.2.17), encoded by SM11_chr3495.
- ATP + (6S)-5,6,7,8-tetrahydrofolate + L-glutamate <=> a tetrahydrofolate-glutamate + ADP + phosphate in the intracellular. Tetrahydrofolate:L-glutamate gamma-ligase (ADP-forming) (EC 6.3.2.17), encoded by SM11_chr3495.
- H2O + GTP <=> diphosphate(3-) + cyclic pyranopterin monophosphate hydrate in the intracellular. GTP 8,9-lyase (cyclic pyranopterin monophosphate-forming) (EC 4.1.99.18), encoded by SM11_chr1535 or SM11_chr1746.
- cyclic pyranopterin monophosphate hydrate + 2 a sulfur acceptor <=> Molybdopterin in the intracellular. R09395, encoded by SM11_chr2494 or SM11_chr2495 or SM11_pC0452.
- 2 H(+) + 2 NADPH + folate <=> 2 NADP(+) + (6S)-5,6,7,8-tetrahydrofolate in the intracellular. 5,6,7,8-tetrahydrofolate:NADP+ oxidoreductase (EC 1.5.1.3), encoded by SM11_chr1193.
- 3 H(+) + 7-cyano-7-deazaguanine + 2 NADPH <=> 7-ammoniomethyl-7-deazaguanine + 2 NADP(+) in the intracellular. 7-aminomethyl-7-carbaguanine:NADP+ oxidoreductase (EC 1.7.1.13), encoded by SM11_chr0796.
- H(+) + H2O + GTP <=> Formamidopyrimidine nucleoside triphosphate in the intracellular. GTP 8,9-hydrolase (EC 3.5.4.16), encoded by SM11_chr2148.
- H2O + Formamidopyrimidine nucleoside triphosphate <=> 2 H(+) + formate + triaminopyrimidine triphosphate in the intracellular. formamidopyrimidine nucleoside triphosphate amidohydrolase (EC 3.5.4.16), encoded by SM11_chr2148.
- H(+) + triaminopyrimidine triphosphate <=> 2,5-Diamino-6-(5'-triphosphoryl-3',4'-trihydroxy-2'-oxopentyl)- amino-4-oxopyrimidine in the intracellular. 2,5-Diaminopyrimidine nucleoside triphosphate mutase (EC 3.5.4.16), encoded by SM11_chr2148.
- H(+) + H2O + 7,8-dihydroneopterin 3'-triphosphate(4-) <=> 2,5-Diamino-6-(5'-triphosphoryl-3',4'-trihydroxy-2'-oxopentyl)- amino-4-oxopyrimidine in the intracellular. 2-Amino-4-hydroxy-6-(erythro-1,2,3-trihydroxypropyl) dihydropteridine triphosphate hydrolase (EC 3.5.4.16), encoded by SM11_chr2148.
- H(+) + H2O + 7-cyano-7-deazaguanine + ADP + phosphate <=> NH4(+) + ATP + 7-carboxy-7-deazaguanine in the intracellular. 7-carboxy-7-carbaguanine:ammonia ligase (ADP-forming) (EC 6.3.4.20), encoded by SM11_pD0537.
- H(+) + 6-carboxy-5,6,7,8-tetrahydropterin <=> NH4(+) + 7-carboxy-7-deazaguanine in the intracellular. 6-carboxy-5,6,7,8-tetrahydropterin ammonia-lyase (EC 4.3.99.3), encoded by SM11_pD0539.
- 3 H2O + 7,8-dihydroneopterin 3'-triphosphate(4-) <=> 2 H(+) + 3 phosphate + 7,8-dihydroneopterin in the intracellular. 2-Amino-4-hydroxy-6-(erythro-1,2,3-trihydroxypropyl) dihydropteridine triphosphate phosphohydrolase (alkaline optimum) (EC 3.1.3.1), encoded by SM11_chr3272.
- H(+) + triphosphate(4-) + 6-pyruvoyl-5,6,7,8-tetrahydropterin <=> H(+) + 7,8-dihydroneopterin 3'-triphosphate(4-) in the intracellular. 2-amino-4-hydroxy-6-(erythro-1,2,3-trihydroxypropyl) dihydropteridine triphosphate lyase (EC 4.2.3.12), encoded by SM11_pD0538.
- H(+) + H2O + 7,8-dihydroneopterin 3'-triphosphate(4-) <=> 2 H(+) + 6-carboxy-5,6,7,8-tetrahydropterin + triphosphate(4-) + acetaldehyde in the intracellular. 7,8-dihydroneopterin 3'-triphosphate acetaldehyde-lyase (6-carboxy-5,6,7,8-tetrahydropterin and triphosphate-forming) (EC 4.1.2.50), encoded by SM11_pD0538.

Subsystem: Folate biosynthesis